One subsystem of Path2Models BMID000000140891, a genome-scale metabolic model of Akkermansia muciniphila (strain ATCC BAA-835): 46 reactions and 51 genes.
The model assigns no subsystems; reactions are grouped by the KEGG pathway of their KEGG reaction, so a group may be only a fragment of its pathway. Arrows are two-way because the pipeline did not curate directions.

1. L-Glutamate:ammonia ligase (ADP-forming), EC 6.3.1.2
   H(+) + L-glutamine zwitterion + ADP + phosphate <-> NH4(+) + ATP + L-glutamate  (intracellular)
   Genes: Amuc_1252 or Amuc_1258 or Amuc_0038 or MetaCyc_GHZ7_1293_MONOMER or MetaCyc_GHZ7_1299_MONOMER

2. L-Glutamate:NADP+ oxidoreductase (deaminating), EC 1.4.1.13, 1.4.1.2, 1.4.1.3, 1.4.1.4
   H2O + NADP(+) + L-glutamate <-> H(+) + NH4(+) + 2-oxoglutarate + NADPH  (intracellular)
   Genes: Amuc_2051 or Amuc_1253 or Amuc_1589 or MetaCyc_GHZ7_2110_MONOMER

3. N2-Acetyl-L-ornithine:2-oxoglutarate aminotransferase, EC 2.6.1.11
   2-oxoglutarate + N(2)-acetyl-L-ornithine zwitterion <-> 2-acetamido-5-oxopentanoate + L-glutamate  (intracellular)
   Genes: Amuc_0872 or MetaCyc_GHZ7_902_MONOMER

4. N-acetyl-L-glutamate-5-semialdehyde:NADP+ 5-oxidoreductase (phosphrylating), EC 1.2.1.38
   H(+) + N-acetyl-L-gamma-glutamyl phosphate(3-) + NADPH <-> 2-acetamido-5-oxopentanoate + NADP(+) + phosphate  (intracellular)
   Genes: Amuc_1447 or MetaCyc_GHZ7_1494_MONOMER

5. (S)-1-pyrroline-5-carboxylate:NADP+ oxidoreductase, EC 1.5.1.12
   2 H2O + (S)-1-pyrroline-5-carboxylate + NADP(+) <-> H(+) + NADPH + L-glutamate  (intracellular)
   Genes: Amuc_2066

6. L-Glutamine amidohydrolase, EC 1.4.1.13, 1.4.7.1, 3.5.1.2, 3.5.1.38, 4.3.3.6, 6.3.5.4, 6.3.5.5
   H2O + L-glutamine zwitterion <-> NH4(+) + L-glutamate  (intracellular)
   Genes: Amuc_0038 or Amuc_1252 or Amuc_1258 or MetaCyc_GHZ7_637_MONOMER or MetaCyc_GHZ7_1291_MONOMER or MetaCyc_GHZ7_1292_MONOMER or MetaCyc_GHZ7_40_MONOMER or MetaCyc_GHZ7_1294_MONOMER

7. (S)-1-pyrroline-5-carboxylate:NAD+ oxidoreductase, EC 1.5.1.-, 1.5.1.12
   2 H2O + (S)-1-pyrroline-5-carboxylate + NAD(+) <-> H(+) + NADH(2-) + L-glutamate  (intracellular)
   Genes: Amuc_2066

8. acetyl-CoA:L-glutamate N-acetyltransferase, EC 2.1.4.1, 2.3.1.1
   H(+) + CoA + N-acetyl-L-glutamate(2-) <-> acetyl-CoA(4-) + L-glutamate  (intracellular)
   Genes: Amuc_1448 or Amuc_2178 or MetaCyc_GHZ7_1495_MONOMER or MetaCyc_GHZ7_2240_MONOMER

9. N2-Acetyl-L-ornithine:L-glutamate N-acetyltransferase, EC 2.3.1.35
   L-ornithinium(1+) + N-acetyl-L-glutamate(2-) <-> N(2)-acetyl-L-ornithine zwitterion + L-glutamate  (intracellular)
   Genes: Amuc_1448 or MetaCyc_GHZ7_1495_MONOMER

10. N2-Acetyl-L-ornithine amidohydrolase, EC 3.5.1.14, 3.5.1.16
   H2O + N(2)-acetyl-L-ornithine zwitterion <-> L-ornithinium(1+) + acetate  (intracellular)
   Genes: Amuc_1448 or MetaCyc_GHZ7_1072_MONOMER

11. Carbamoyl-phosphate:L-ornithine carbamoyltransferase, EC 2.1.3.3
   H(+) + L-citrulline zwitterion + phosphate <-> L-ornithinium(1+) + carbamoyl phosphate(2-)  (intracellular)
   Genes: Amuc_1754 or MetaCyc_GHZ7_1808_MONOMER

12. ATP:carbamate phosphotransferase, EC 2.7.2.2
   2 H(+) + carbamoyl phosphate(2-) + ADP <-> CO(2) + NH4(+) + ATP  (intracellular)

13. L-arginine carboxy-lyase (agmatine-forming), EC 4.1.1.19
   H(+) + L-argininium(1+) <-> CO(2) + agmatinium(2+)  (intracellular)
   Genes: Amuc_1658 or MetaCyc_GHZ7_1707_MONOMER

14. Agmatine iminohydrolase, EC 3.5.3.12
   H2O + agmatinium(2+) <-> N-carbamoylputrescinium(1+) + NH4(+)  (intracellular)
   Genes: Amuc_0117 or MetaCyc_GHZ7_125_MONOMER

15. N-Carbamoylputrescine amidohydrolase, EC 3.5.1.53
   2 H(+) + N-carbamoylputrescinium(1+) + H2O <-> putrescine + CO(2) + NH4(+)  (intracellular)
   Genes: Amuc_2118

16. carboxyspermidine carboxy-lyase (spermidine-forming), EC 4.1.1.-, 4.1.1.96
   H(+) + carboxyspermidine <-> spermidine(3+) + CO(2)  (intracellular)
   Genes: Amuc_1657

17. carboxynorspermidine carboxy-lyase (norspermidine-forming), EC 4.1.1.-, 4.1.1.96
   H(+) + carboxynorspermidine <-> CO(2) + bis(3-azaniumylpropyl)azanium  (intracellular)
   Genes: Amuc_1657 or MetaCyc_GHZ7_1706_MONOMER

18. L-Arginine:oxygen 2-oxidoreductase (decarboxylating), EC 1.13.12.1
   dioxygen + L-argininium(1+) <-> CO(2) + H2O + 4-guanidiniumylbutanamide(1+)  (intracellular)
   Genes: MetaCyc_GHZ7_1707_MONOMER

19. 4-Guanidinobutanamide amidohydrolase, EC 3.5.1.4
   H2O + 4-guanidiniumylbutanamide(1+) <-> 4-guanidinobutanoic acid zwitterion + NH4(+)  (intracellular)
   Genes: MetaCyc_GHZ7_1836_MONOMER

20. L-glutamate:NAD+ oxidoreductase (deaminating), EC 1.4.1.2, 1.4.1.3, 1.4.1.4
   H2O + NAD(+) + L-glutamate <-> H(+) + NADH(2-) + NH4(+) + 2-oxoglutarate  (intracellular)
   Genes: Amuc_2051 or Amuc_1253 or Amuc_1589

21. L-erythro-4-hydroxyglutamate:2-oxoglutarate aminotransferase, EC 2.6.1.1, 2.6.1.23
   2-oxoglutarate + 4-hydroxy-L-glutamate(1-) <-> L-glutamate + D-4-hydroxy-2-oxoglutarate  (intracellular)
   Genes: Amuc_1589

22. D-4-Hydroxy-2-oxoglutarate glyoxylate-lyase, EC 4.1.1.3, 4.1.2.14, 4.1.3.16
   pyruvate + glyoxylate <-> D-4-hydroxy-2-oxoglutarate  (intracellular)
   Genes: Amuc_0204 or Amuc_2034

23. D-Aspartate:2-oxoglutarate aminotransferase, EC 2.6.1.21
   4-hydroxy-L-glutamate(1-) + oxaloacetate <-> D-4-hydroxy-2-oxoglutarate + D-aspartate(1-)  (intracellular)
   Genes: Amuc_1589

24. L-Glutamate 5-semialdehyde:NAD+ oxidoreductase, EC 1.5.1.12
   H2O + L-glutamic 5-semialdehyde zwitterion + NAD(+) <-> 2 H(+) + NADH(2-) + L-glutamate  (intracellular)
   Genes: Amuc_2066

25. ATP:L-glutamate 5-phosphotransferase, EC 2.7.2.11
   ATP + L-glutamate <-> L-gamma-glutamyl phosphate(2-) + ADP  (intracellular)
   Genes: Amuc_0529 or MetaCyc_GHZ7_549_MONOMER

26. L-glutamate-5-semialdehyde:NADP+ 5-oxidoreductase (phosphorylating), EC 1.2.1.41
   H(+) + L-gamma-glutamyl phosphate(2-) + NADPH <-> L-glutamic 5-semialdehyde zwitterion + NADP(+) + phosphate  (intracellular)
   Genes: Amuc_0528 or MetaCyc_GHZ7_548_MONOMER

27. R03314
   H(+) + H2O + (S)-1-pyrroline-5-carboxylate <-> L-glutamic 5-semialdehyde zwitterion  (intracellular)

28. L-Proline:NADP+ 5-oxidoreductase, EC 1.5.1.2
   2 H(+) + (S)-1-pyrroline-5-carboxylate + NADPH <-> L-proline + NADP(+)  (intracellular)
   Genes: Amuc_1990 or Amuc_2066 or MetaCyc_GHZ7_2047_MONOMER

29. trans-4-Hydroxy-L-proline:NADP+ 5-oxidoreductase, EC 1.5.1.12, 1.5.1.2
   H(+) + H(+) + NADPH + 1-pyrroline-3-hydroxy-5-carboxylate <-> NADP(+) + trans-4-hydroxy-L-proline zwitterion  (intracellular)
   Genes: Amuc_1990

30. trans-4-Hydroxy-L-proline:NAD+ 5-oxidoreductase, EC 1.5.1.12, 1.5.1.2
   H(+) + H(+) + NADH(2-) + 1-pyrroline-3-hydroxy-5-carboxylate <-> NAD(+) + trans-4-hydroxy-L-proline zwitterion  (intracellular)
   Genes: Amuc_1990

31. trans-4-Hydroxy-L-proline:(acceptor) oxidoreductase, EC 1.5.-.-, 1.5.1.12, 1.5.99.8
   H(+) + FADH2 + 1-pyrroline-3-hydroxy-5-carboxylate <-> trans-4-hydroxy-L-proline zwitterion + FAD  (intracellular)
   Genes: Amuc_1990

32. L-Proline:NAD+ 5-oxidoreductase, EC 1.5.1.2, 1.5.99.8
   H(+) + H(+) + NADH(2-) + (S)-1-pyrroline-5-carboxylate <-> L-proline + NAD(+)  (intracellular)
   Genes: Amuc_1990 or Amuc_2066

33. L-1-Pyrroline-3-hydroxy-5-carboxylate:NAD+ oxidoreductase, EC 1.5.1.-, 1.5.1.12
   2 H2O + NAD(+) + 1-pyrroline-3-hydroxy-5-carboxylate <-> H(+) + NADH(2-) + 4-hydroxy-L-glutamate(1-)  (intracellular)
   Genes: Amuc_2066

34. L-1-Pyrroline-3-hydroxy-5-carboxylate:NADP+ oxidoreductase, EC 1.5.1.12
   2 H2O + NADP(+) + 1-pyrroline-3-hydroxy-5-carboxylate <-> H(+) + 4-hydroxy-L-glutamate(1-) + NADPH  (intracellular)
   Genes: Amuc_2066

35. L-erythro-4-Hydroxyglutamate:NAD+ oxidoreductase, EC 1.5.1.12, 1.5.99.8
   H2O + L-4-hydroxyglutamate semialdehyde + NAD(+) <-> 2 H(+) + NADH(2-) + 4-hydroxy-L-glutamate(1-)  (intracellular)
   Genes: Amuc_2066

36. N4-Acetylaminobutanal:NAD+ oxidoreductase, EC 1.2.1.3
   2 H(+) + NADH(2-) + 4-acetamidobutanoate <-> 4-acetamidobutanal + H2O + NAD(+)  (intracellular)
   Genes: MetaCyc_GHZ7_2126_MONOMER

37. N-succinyl-L-glutamate 5-semialdehyde:NAD+ oxidoreductase, EC 1.2.1.71
   2 H(+) + NADH(2-) + N-(3-carboxylatopropanoyl)-L-glutamate(3-) <-> N-succinyl-L-glutamic 5-semialdehyde(2-) + H2O + NAD(+)  (intracellular)
   Genes: MetaCyc_GHZ7_2126_MONOMER

38. L-proline:(acceptor) oxidoreductase, EC 1.5.99.8
   H(+) + AH2 + (S)-1-pyrroline-5-carboxylate <-> L-proline + an oxidized electron acceptor  (intracellular)
   Genes: Amuc_2066 or Amuc_1990

39. N2-(D-1,3-dicarboxypropyl)-L-arginine:NADP+ oxidoreductase (L-arginine-forming), EC 1.5.1.19
   H2O + D-nopalinate(1-) + NADP(+) <-> H(+) + 2-oxoglutarate + NADPH + L-argininium(1+)  (intracellular)
   Genes: MetaCyc_GHZ7_1802_MONOMER

40. 2-(Nomega-L-arginino)succinate arginine-lyase (fumarate-forming), EC 4.3.2.1
   L-argininium(1+) + fumarate(2-) <-> (N(omega)-L-arginino)succinate(1-)  (intracellular)
   Genes: Amuc_0841 or MetaCyc_GHZ7_871_MONOMER

41. L-Citrulline:L-aspartate ligase (AMP-forming), EC 6.3.4.5
   H(+) + diphosphate(3-) + AMP + (N(omega)-L-arginino)succinate(1-) <-> L-citrulline zwitterion + ATP + L-aspartate(1-)  (intracellular)
   Genes: Amuc_0559 or MetaCyc_GHZ7_579_MONOMER

42. N-(omega)-Hydroxyarginine,NADPH:oxygen oxidoreductase (nitric-oxide-forming), EC 1.14.13.165, 1.14.13.39
   H(+) + 2 H2O + 2 L-citrulline zwitterion + 2 nitric oxide + NADP(+) <-> 2 H(+) + 2 N(omega)-hydroxyarginine + 2 dioxygen + NADPH  (intracellular)
   Genes: MetaCyc_GHZ7_1954_MONOMER

43. L-Arginine,NADPH:oxygen oxidoreductase (N-(omega)-hydroxyarginine-forming), EC 1.14.13.165, 1.14.13.39
   H(+) + dioxygen + NADPH + L-argininium(1+) <-> H(+) + N(omega)-hydroxyarginine + H2O + NADP(+)  (intracellular)
   Genes: MetaCyc_GHZ7_1954_MONOMER

44. L-Arginine,NADPH:oxygen oxidoreductase (nitric-oxide-forming), EC 1.14.13.165, 1.14.13.39
   4 H2O + 2 L-citrulline zwitterion + 2 nitric oxide + 3 NADP(+) <-> H(+) + 4 dioxygen + 3 NADPH + 2 L-argininium(1+)  (intracellular)
   Genes: MetaCyc_GHZ7_1954_MONOMER

45. Carbon-dioxide:ammonia ligase (ADP-forming,carbamate-phosphorylating), EC 6.3.4.16
   3 H(+) + carbamoyl phosphate(2-) + 2 ADP + phosphate <-> CO(2) + NH4(+) + H2O + 2 ATP  (intracellular)
   Genes: MetaCyc_GHZ7_637_MONOMER or MetaCyc_GHZ7_1291_MONOMER or MetaCyc_GHZ7_1292_MONOMER

46. ATP:N-acetyl-L-glutamate 5-phosphotransferase, EC 2.7.2.8
   ATP + N-acetyl-L-glutamate(2-) <-> N-acetyl-L-gamma-glutamyl phosphate(3-) + ADP  (intracellular)
   Genes: Amuc_1203 or MetaCyc_GHZ7_1238_MONOMER

Genes: Amuc_0559, MetaCyc_GHZ7_579_MONOMER, Amuc_0841, MetaCyc_GHZ7_871_MONOMER, Amuc_2051, Amuc_1253, Amuc_1589, MetaCyc_GHZ7_2110_MONOMER, Amuc_1252, Amuc_1258, Amuc_0038, MetaCyc_GHZ7_1293_MONOMER, MetaCyc_GHZ7_1299_MONOMER, MetaCyc_GHZ7_637_MONOMER, MetaCyc_GHZ7_1291_MONOMER, MetaCyc_GHZ7_1292_MONOMER, MetaCyc_GHZ7_40_MONOMER, MetaCyc_GHZ7_1294_MONOMER, Amuc_2066, Amuc_1754, MetaCyc_GHZ7_1808_MONOMER, Amuc_1448, Amuc_2178, MetaCyc_GHZ7_1495_MONOMER, MetaCyc_GHZ7_2240_MONOMER, Amuc_1203, MetaCyc_GHZ7_1238_MONOMER, Amuc_1447, MetaCyc_GHZ7_1494_MONOMER, Amuc_0872, MetaCyc_GHZ7_902_MONOMER, Amuc_1990, MetaCyc_GHZ7_2047_MONOMER, Amuc_0204, Amuc_2034, Amuc_1658, MetaCyc_GHZ7_1707_MONOMER, Amuc_0117, MetaCyc_GHZ7_125_MONOMER, Amuc_2118, Amuc_0529, MetaCyc_GHZ7_549_MONOMER, Amuc_0528, MetaCyc_GHZ7_548_MONOMER, Amuc_1657, MetaCyc_GHZ7_1706_MONOMER, MetaCyc_GHZ7_1072_MONOMER, MetaCyc_GHZ7_1802_MONOMER, MetaCyc_GHZ7_2126_MONOMER, MetaCyc_GHZ7_1836_MONOMER, MetaCyc_GHZ7_1954_MONOMER

Subsystem: Arginine and proline metabolism